ROS detoxification in Escherichia coli O157 H7 str EC4084
Subsystem of AGORA2 Escherichia coli O157 H7 str EC4084, a genome-scale metabolic model of Escherichia coli O157 H7 str EC4084, version 2.01. It holds 3 reactions and 7 genes.

1. Superoxide Dismutase (SPODM), EC 1.15.1.1
   2 proton + 2 superoxide => Hydrogen peroxide + O2  (cytosol)
   Genes: EC4084_RS10350 or EC4084_RS23425 or (EC4084_RS23375 or EC4084_RS15675)
   KEGG R00275; MetaNetX MNXR104498

2. hydrogen peroxide reductase (thioredoxin) (THIORDXi), EC 1.11.1.7
   Hydrogen peroxide + Reduced thioredoxin => 2 Water + Oxidized thioredoxin  (cytosol)
   Genes: EC4084_RS17300
   MetaNetX MNXR84323

3. Hydrogen-Peroxide:Hydrogen-Peroxide Oxidoreductase Ec:1.11.1.6 (r0010)
   2 Hydrogen peroxide => 2 Water + O2  (cytosol)
   Genes: EC4084_RS21045 or EC4084_RS03320
   MetaNetX MNXR1045